Cysteine and methionine metabolism in Firmicutes bacterium ASF500
Subsystem of 1378168.0 (lanl/friendlyNets), a genome-scale metabolic model of Firmicutes bacterium ASF500. It holds 15 reactions and 16 genes.
The model file names no subsystems; reactions are grouped by the subsystem or pathway that their identifiers have in BiGG, VMH, KEGG or MetaCyc, so a group may be only a fragment of its pathway.

- Acetyl-CoA + L-Serine → CoA + O-Acetyl-L-serine in the cytosol. acetyl-CoA:L-serine O-acetyltransferase (EC 2.3.1.30), encoded by USF26603.1.
- H2S + O-Acetyl-L-serine → Acetate + L-Cysteine in the cytosol. O3-acetyl-L-serine:hydrogen-sulfide 2-amino-2-carboxyethyltransferase (EC 2.5.1.47, 2.5.1.65), encoded by USF28063.1.
- L-Cysteine + O-Acetyl-L-homoserine ⇌ Acetate + H+ + Cystathionine in the cytosol. O-Acetyl-L-homoserine succinate-lyase (adding cysteine) (EC 2.5.1.48), encoded by USF27310.1.
- L-Cysteine + O-Acetyl-L-homoserine ⇌ (2R)-2-azaniumyl-4-{[(2R)-2-azaniumyl-2-carboxylatoethyl]sulfanyl}butanoate + Acetate + H+ in the cytosol. RXN-721, encoded by USF27310.1.
- L-Cysteine + O-Succinyl-L-homoserine ⇌ Succinate + H+ + (2R)-2-azaniumyl-4-{[(2R)-2-azaniumyl-2-carboxylatoethyl]sulfanyl}butanoate in the cytosol. O-Succinyl-L-homoserine succinate-lyase (adding cysteine) (EC 2.5.1.48, 4.2.99.9), encoded by USF27310.1 or USF28053.1 or USF27523.1.
- 2-Oxoglutarate + L-Cysteine ⇌ Mercaptopyruvate + L-Glutamate in the cytosol. L-Cysteine:2-oxoglutarate aminotransferase (EC 2.6.1.1, 2.6.1.3), encoded by USF27977.1 or USF28418.1.
- methylthioribose-1-phosphate ⇌ methylthioribulose-1-phosphate in the cytosol. 5-Methylthio-5-deoxy-D-ribose-1-phosphate ketol-isomerase (EC 5.3.1.23), encoded by USF25532.1.
- O-Acetyl-L-homoserine + H2S2O3 + trdrd → Acetate + H+ + Sulfite + Homocysteine + trdox in the cytosol. O-acetyl-L-homoserine acetate-lyase (L-homocysteine forming), encoded by USF28053.1 or USF27523.1.
- Homocysteine + 5-Methyltetrahydrofolate ⇌ L-Methionine + Tetrahydrofolate in the cytosol. 5-Methyltetrahydrofolate:L-homocysteine S-methyltransferase (EC 2.1.1.13), encoded by USF26754.1 or USF26753.1.
- L-Methionine + H2O + ATP → S-Adenosyl-L-methionine + Phosphate + PPi + H+ in the cytosol. ATP:L-methionine S-adenosyltransferase (EC 2.5.1.6), encoded by USF28267.1 or USF26255.1 or USF26108.1 or USF27630.1.
- H2O + S-Adenosyl-homocysteine ⇌ Homocysteine + Adenosine in the cytosol. S-Adenosyl-L-homocysteine hydrolase (EC 3.3.1.1), encoded by USF26784.1.
- H2S + O-Acetyl-L-homoserine → Acetate + Homocysteine in the cytosol. O-acetyl-L-homoserine:hydrogen sulfide S-(3-amino-3-carboxypropyl)transferase (EC 2.5.1.49, 4.2.99.10), encoded by USF28053.1 or USF27523.1.
- Succinyl-CoA + L-Homoserine → CoA + O-Succinyl-L-homoserine in the cytosol. Succinyl-CoA:L-homoserine O-succinyltransferase (EC 2.3.1.46), encoded by USF26210.1.
- O-Succinyl-L-homoserine + H2S → Homocysteine + Succinate in the cytosol. O4-succinyl-L-homoserine:hydrogen sulfide S-(3-amino-3-carboxypropyl)transferase (EC 2.5.1.-, 2.5.1.48), encoded by USF27310.1 or USF28053.1 or USF27523.1.
- H2O + O-Succinyl-L-homoserine → NH3 + Succinate + H+ + 2-Oxobutyrate in the cytosol. O-Succinyl-L-homoserine succinate-lyase (deaminating; 2-oxobutanoate-forming) (EC 2.5.1.48, 4.3.1.-), encoded by USF27310.1.